SRR9220772.asm1 (Gibbons-Lab/2021_microbiome_course_data): Cofactor and Prosthetic Group Biosynthesis
Organism: an organism or community that the file does not name
81 reactions and 66 genes.
The model file names no subsystems; reactions are grouped by the subsystem or pathway that their identifiers have in BiGG, VMH, KEGG or MetaCyc, so a group may be only a fragment of its pathway.

- Chorismate + L-Glutamine -> 4-amino-4-deoxychorismate + L-Glutamate in the cytosol. 4-amino-4-deoxychorismate synthase (EC 2.6.1.85), encoded by k141_18_80 or k141_7_35 or (k141_18_80 and k141_7_35).
- 4-amino-4-deoxychorismate -> 4-Aminobenzoate + H+ + Pyruvate in the cytosol. 4-aminobenzoate synthase (EC 4.1.3.38), encoded by k141_18_266 or k141_7_35.
- 4-Aminobenzoate + 6-hydroxymethyl-dihydropterin pyrophosphate -> Dihydropteroate + Diphosphate in the cytosol. Dihydropteroate synthase (EC 2.5.1.15), encoded by k141_12_61.
- ATP + Dihydropteroate + L-Glutamate -> ADP + 7,8-Dihydrofolate + H+ + Phosphate in the cytosol. Dihydrofolate synthase (EC 6.3.2.12, 6.3.2.17), encoded by k141_11_242.
- 7,8-Dihydrofolate + H+ + Nicotinamide adenine dinucleotide phosphate - reduced <-> Nicotinamide adenine dinucleotide phosphate + 5,6,7,8-Tetrahydrofolate in the cytosol. Dihydrofolate reductase (EC 1.5.1.3), encoded by k141_12_61 or k141_12_83 or k141_12_84.
- Glyceraldehyde 3-phosphate + H+ + Pyruvate -> CO2 + 1-deoxy-D-xylulose 5-phosphate in the cytosol. 1-deoxy-D-xylulose 5-phosphate synthase (EC 2.2.1.7), encoded by k141_18_496.
- 1-deoxy-D-xylulose 5-phosphate + H+ + Nicotinamide adenine dinucleotide phosphate - reduced -> 2-C-methyl-D-erythritol 4-phosphate + Nicotinamide adenine dinucleotide phosphate in the cytosol. 1-deoxy-D-xylulose reductoisomerase (EC 1.1.1.267), encoded by k141_11_158.
- 2-C-methyl-D-erythritol 4-phosphate + CTP + H+ -> 4-(cytidine 5'-diphospho)-2-C-methyl-D-erythritol + Diphosphate in the cytosol. 2-C-methyl-D-erythritol 4-phosphate cytidylyltransferase (EC 2.7.7.60), encoded by k141_12_209.
- 4-(cytidine 5'-diphospho)-2-C-methyl-D-erythritol + ATP -> 2-phospho-4-(cytidine 5'-diphospho)-2-C-methyl-D-erythritol + ADP + H+ in the cytosol. 4-(cytidine 5'-diphospho)-2-C-methyl-D-erythritol kinase (EC 2.7.1.148), encoded by k141_9_6.
- 2-phospho-4-(cytidine 5'-diphospho)-2-C-methyl-D-erythritol -> 2-C-methyl-D-erythritol 2,4-cyclodiphosphate + CMP in the cytosol. 2-C-methyl-D-erythritol 2,4-cyclodiphosphate synthase (EC 4.6.1.12), encoded by k141_18_316.
- 2-C-methyl-D-erythritol 2,4-cyclodiphosphate + Nicotinamide adenine dinucleotide - reduced -> 1-hydroxy-2-methyl-2-(E)-butenyl 4-diphosphate + H2O + Nicotinamide adenine dinucleotide in the cytosol. 2C-methyl-D-erythritol 2,4 cyclodiphosphate dehydratase, encoded by k141_11_159.
- 1-hydroxy-2-methyl-2-(E)-butenyl 4-diphosphate + H+ + Nicotinamide adenine dinucleotide - reduced -> Dimethylallyl diphosphate + H2O + Nicotinamide adenine dinucleotide in the cytosol. 1-hydroxy-2-methyl-2-(E)-butenyl 4-diphosphate reductase (dmpp) (EC 1.17.1.2), encoded by k141_11_248 or k141_18_311.
- Dimethylallyl diphosphate + Isopentenyl diphosphate -> Geranyl diphosphate + Diphosphate in the cytosol. Dimethylallyltranstransferase (EC 2.5.1.1), encoded by k141_14_4.
- Geranyl diphosphate + Isopentenyl diphosphate -> Farnesyl diphosphate + Diphosphate in the cytosol. Geranyltranstransferase (EC 2.5.1.10), encoded by k141_11_162 or k141_14_4.
- Farnesyl diphosphate + 5 Isopentenyl diphosphate -> All-trans-Octaprenyl diphosphate + 5 Diphosphate in the cytosol. Octaprenyl pyrophosphate synthase (EC 2.5.1.90), encoded by k141_14_4.
- 1,4-Dihydroxy-2-naphthoate + All-trans-Octaprenyl diphosphate -> 2-Demethylmenaquinone 8 + CO2 + H+ + Diphosphate in the cytosol. 1,4-dihydroxy-2-naphthoate octaprenyltransferase, no gene assigned.
- Farnesyl diphosphate + 8 Isopentenyl diphosphate + H+ -> 8 Diphosphate + Undecaprenyl diphosphate in the cytosol. Undecaprenyl diphosphate synthase (EC 2.5.1.31), encoded by k141_11_162 or (k141_11_162 and k141_14_4).
- 1-hydroxy-2-methyl-2-(E)-butenyl 4-diphosphate + H+ + Nicotinamide adenine dinucleotide - reduced -> H2O + Isopentenyl diphosphate + Nicotinamide adenine dinucleotide in the cytosol. 1-hydroxy-2-methyl-2-(E)-butenyl 4-diphosphate reductase (ipdp) (EC 1.17.1.2), encoded by k141_11_248 or k141_18_311.
- ATP + L-Cysteine + 1-deoxy-D-xylulose 5-phosphate + L-Tyrosine -> 4-Hydroxy-benzyl alcohol + 4-Methyl-5-(2-phosphoethyl)-thiazole + L-Alanine + AMP + CO2 + H2O + H+ + Diphosphate in the cytosol. Thiazole phosphate synthesis, encoded by k141_18_255 or k141_7_86 or k141_7_87 or (k141_18_255 and k141_7_87) or (k141_18_255 and k141_7_86 and k141_7_88).
- 2-Methyl-4-amino-5-hydroxymethylpyrimidine diphosphate + 4-Methyl-5-(2-phosphoethyl)-thiazole + H+ -> Diphosphate + Thiamin monophosphate in the cytosol. Thiamine-phosphate diphosphorylase (EC 2.5.1.3), encoded by k141_11_170 or k141_11_171 or k141_18_195.
- L-Alanine + Pyridoxal 5'-phosphate -> Pyridoxamine 5'-phosphate + Pyruvate in the cytosol. Alanine transaminase, encoded by k141_16_5.
- H2O + Pyridoxamine 5'-phosphate -> Phosphate + Pyridoxamine in the cytosol. Hypothetical enyme (EC 3.1.3.74), no gene assigned.
- ATP + Pyridoxamine -> ADP + H+ + Pyridoxamine 5'-phosphate in the cytosol. Pyridoxamine kinase (EC 2.7.1.35), encoded by k141_18_391.
- ATP + L-Glutamate + TRNA (Glu) -> AMP + L-Glutamyl-tRNA(Glu) + Diphosphate in the cytosol. Glutamyl-tRNA synthetase (EC 6.1.1.17, 6.1.1.24), encoded by k141_12_298.
- L-Glutamyl-tRNA(Glu) + H+ + Nicotinamide adenine dinucleotide phosphate - reduced -> L-Glutamate 1-semialdehyde + Nicotinamide adenine dinucleotide phosphate + TRNA (Glu) in the cytosol. Glutamyl-tRNA reductase (EC 1.2.1.70), no gene assigned.
- L-Glutamate 1-semialdehyde + H2O + Nicotinamide adenine dinucleotide phosphate -> L-Glutamate + 2 H+ + Nicotinamide adenine dinucleotide phosphate - reduced in the cytosol. GSEALD, no gene assigned.
- L-Glutamate + 2-Oxo-3-hydroxy-4-phosphobutanoate <-> 2-Oxoglutarate + O-Phospho-4-hydroxy-L-threonine in the cytosol. O-Phospho-4-hydroxy-L-threonine:2-oxoglutarate aminotransferase (EC 2.6.1.52), no gene assigned.
- H2O + O-Phospho-4-hydroxy-L-threonine -> 4-Hydroxy-L-threonine + Phosphate in the cytosol. 4-Hydroxy-L-threonine synthase (EC 4.2.3.1), encoded by k141_16_6.
- Glyceraldehyde 3-phosphate + L-Glutamine + D-Ribulose 5-phosphate <-> L-Glutamate + 3 H2O + H+ + Phosphate + Pyridoxal 5'-phosphate in the cytosol. Pyridoxal 5-phosphate synthase (EC 4.3.3.6), encoded by k141_6_6 or (k141_6_6 and k141_6_7).
- D-Alanine + Pyridoxal 5'-phosphate -> Pyridoxamine 5'-phosphate + Pyruvate in the cytosol. D-alanine transaminase, encoded by k141_16_5.
- 5-amino-1-(5-phospho-D-ribosyl)imidazole + H2O + Nicotinamide adenine dinucleotide -> 4-Amino-2-methyl-5-phosphomethylpyrimidine + 2 Formate + 3 H+ + Nicotinamide adenine dinucleotide - reduced in the cytosol. 4-amino-2-methyl-5-phosphomethylpyrimidine synthetase, encoded by k141_18_195.
- 4-Amino-2-methyl-5-phosphomethylpyrimidine + ATP -> 2-Methyl-4-amino-5-hydroxymethylpyrimidine diphosphate + ADP in the cytosol. Phosphomethylpyrimidine kinase (EC 2.7.4.7), encoded by k141_11_170 or k141_18_391.
- Reduced ferredoxin + H+ + Nicotinamide adenine dinucleotide phosphate -> Oxidized ferredoxin + Nicotinamide adenine dinucleotide phosphate - reduced in the cytosol. R01195, encoded by k141_7_54.
- ATP + GDP -> AMP + H+ + Guanosine 3',5'-bis(diphosphate) in the cytosol. GDP diphosphokinase (EC 2.7.6.5), encoded by k141_11_291 or k141_14_18.
- H2O + Guanosine 3',5'-bis(diphosphate) -> GDP + Diphosphate in the cytosol. Guanosine-3',5'-bis(diphosphate) 3'-diphosphatase (EC 3.1.7.2), encoded by k141_11_291 or k141_14_18.
- Oxidized glutathione + H+ + Nicotinamide adenine dinucleotide phosphate - reduced <-> 2 Reduced glutathione + Nicotinamide adenine dinucleotide phosphate in the cytosol. Glutathione oxidoreductase (EC 1.8.1.7), no gene assigned.
- Reduced glutathione + H2O -> Cys Gly + L-Glutamate in the periplasm. Glutathione hydralase (periplasmic) (EC 3.4.19.13), no gene assigned.
- GTP + H2O -> 2-Amino-4-hydroxy-6-(erythro-1,2,3-trihydroxypropyl)dihydropteridine triphosphate + Formate + H+ in the cytosol. GTP cyclohydrolase I (EC 3.5.4.16), encoded by k141_12_62.
- 2-Amino-4-hydroxy-6-(erythro-1,2,3-trihydroxypropyl)dihydropteridine triphosphate + H2O -> Dihydroneopterin monophosphate + H+ + Diphosphate in the cytosol. Dihydroneopterin triphosphate pyrophosphatase (EC 3.6.1.67), encoded by k141_11_92 or k141_17_7 or k141_18_523 or k141_4_32.
- Dihydroneopterin monophosphate + H2O -> Dihydroneopterin + Phosphate in the cytosol. Dihydroneopterin monophosphate dephosphorylase (EC 3.6.1.-), encoded by k141_11_21 or k141_17_7 or k141_18_523 or k141_4_32.
- Dihydroneopterin <-> 6-hydroxymethyl dihydropterin + Glycolaldehyde in the cytosol. Dihydroneopterin aldolase reversible (EC 4.1.2.25), encoded by k141_12_60.
- 6-hydroxymethyl dihydropterin + ATP -> 6-hydroxymethyl-dihydropterin pyrophosphate + AMP + H+ in the cytosol. 6-hydroxymethyl-dihydropterin pyrophosphokinase (EC 2.7.6.3), encoded by k141_12_60 or k141_12_61.
- ATP + GTP -> AMP + Guanosine 3'-diphosphate 5'-triphosphate + H+ in the cytosol. GTP diphosphokinase (EC 2.7.6.5), encoded by k141_11_291 or k141_14_18.
- Guanosine 3'-diphosphate 5'-triphosphate + H2O -> GTP + Diphosphate in the cytosol. Guanosine 3'-diphosphate 5'-triphosphate 3'-diphosphatase (EC 3.1.7.2), encoded by k141_14_18.
- Guanosine 3'-diphosphate 5'-triphosphate + H2O -> H+ + Phosphate + Guanosine 3',5'-bis(diphosphate) in the cytosol. Guanosine-5'-triphosphate,3'-diphosphate diphosphatase (EC 3.6.1.11, 3.6.1.40), encoded by k141_11_97 or k141_18_338.
- 4-Methyl-5-(2-hydroxyethyl)-thiazole + ATP -> 4-Methyl-5-(2-phosphoethyl)-thiazole + ADP + H+ in the cytosol. Hydroxyethylthiazole kinase (EC 2.7.1.50), encoded by k141_11_172.
- 4-Amino-5-hydroxymethyl-2-methylpyrimidine + ATP -> 4-Amino-2-methyl-5-phosphomethylpyrimidine + ADP + H+ in the cytosol. Hydroxymethylpyrimidine kinase (ATP) (EC 2.7.1.49), encoded by k141_11_170.
- Lipoyl-AMP -> AMP + Lipoate (protein bound) in the cytosol. Lipoyl-adenylate protein ligase, encoded by k141_17_41.
- ATP + L-Threonine -> ADP + H+ + L-Threonine O-3-phosphate in the cytosol. L threonine kinase (EC 2.7.1.177), encoded by k141_7_36.
- H2O + Nicotinamide adenine dinucleotide -> AMP + 2 H+ + NMN in the cytosol. NAD diphosphatase (EC 3.6.1.22, 3.6.1.9), encoded by k141_16_64 or k141_17_47.
- ATP + H+ + NMN -> Nicotinamide adenine dinucleotide + Diphosphate in the cytosol. Nicotinamide-nucleotide adenylyltransferase (EC 2.7.7.1, 2.7.7.18), encoded by k141_16_2.
- H2O + NMN -> H+ + Nicotinamide + Alpha-D-Ribose 5-phosphate in the cytosol. NMN nucleosidase (EC 3.2.2.14), encoded by k141_5_1.
- H2O + Nicotinamide -> Nicotinate + Ammonium in the cytosol. Nicotinamidase (EC 3.5.1.19), encoded by k141_18_145.
- ATP + H2O + Nicotinate + 5-Phospho-alpha-D-ribose 1-diphosphate -> ADP + Nicotinate D-ribonucleotide + Phosphate + Diphosphate in the cytosol. Nicotinic acid mononucleotide pyrophosphorylase (EC 6.3.4.21), encoded by k141_12_249.
- Dihydroxyacetone phosphate + L-Glutamine + Alpha-D-Ribose 5-phosphate -> L-Glutamate + 3 H2O + H+ + Phosphate + Pyridoxal 5'-phosphate in the cytosol. PDBL_4, encoded by k141_6_6 and k141_6_7.
- ATP + Nicotinamide adenine dinucleotide -> ADP + H+ + Nicotinamide adenine dinucleotide phosphate in the cytosol. NAD kinase (EC 2.7.1.23), encoded by k141_16_26.
- ATP + Deamino-NAD+ + Ammonium -> AMP + H+ + Nicotinamide adenine dinucleotide + Diphosphate in the cytosol. NAD synthase (nh3) (EC 6.3.1.5, 6.3.5.1), encoded by k141_16_104.
- O-Succinylbenzoyl-CoA -> Coenzyme A + 1,4-Dihydroxy-2-naphthoate in the cytosol. Naphthoate synthase (EC 4.1.3.36), no gene assigned.
- Dihydroxyacetone phosphate + L-Glutamine + D-Ribulose 5-phosphate -> L-Glutamate + 3 H2O + H+ + Phosphate + Pyridoxal 5'-phosphate in the cytosol. PDBL_3, encoded by k141_6_6 and k141_6_7.
- ATP + Riboflavin C17H20N4O6 -> ADP + FMN C17H19N4O9P + H+ in the cytosol. Riboflavin kinase (EC 2.7.1.26), encoded by k141_12_123.
- ATP + FMN C17H19N4O9P + H+ -> Flavin adenine dinucleotide oxidized + Diphosphate in the cytosol. FMN adenylyltransferase (EC 2.7.7.2), encoded by k141_12_123.
- FMN C17H19N4O9P + H+ + Nicotinamide adenine dinucleotide - reduced -> Reduced FMN + Nicotinamide adenine dinucleotide in the cytosol. FMN reductase (EC 1.5.1.-, 1.5.1.36, 1.5.1.39, 1.5.1.41, 1.5.1.42), no gene assigned.
- Reduced FMN + Nicotinamide adenine dinucleotide - reduced + O2 <-> H+ + Barbiturate + 5,6-Dimethylbenzimidazole + D-Erythrose 4-phosphate + H2O + Nicotinamide adenine dinucleotide in the cytosol. MNXR18583, no gene assigned.
- D-Erythrose 4-phosphate + H2O + Nicotinamide adenine dinucleotide <-> 4-Phospho-D-erythronate + 2 H+ + Nicotinamide adenine dinucleotide - reduced in the cytosol. Erythrose 4-phosphate dehydrogenase (EC 1.2.1.72), encoded by k141_11_250.
- 4-Phospho-D-erythronate + Nicotinamide adenine dinucleotide <-> H+ + Nicotinamide adenine dinucleotide - reduced + 2-Oxo-3-hydroxy-4-phosphobutanoate in the cytosol. Erythronate 4-phosphate (4per) dehydrogenase (EC 1.1.1.290), encoded by k141_11_217 or k141_12_171.
- H2O + Thiamine diphosphate -> H+ + Phosphate + Thiamin monophosphate in the cytosol. Thiamin pyrophosphatase (EC 3.6.1.-, 3.6.1.15), encoded by k141_12_251.
- S-Adenosyl-L-methionine + Nicotinamide adenine dinucleotide phosphate - reduced + L-Tyrosine -> P-Cresol + 5'-Deoxyadenosine + Dehydroglycine + H+ + L-Methionine + Nicotinamide adenine dinucleotide phosphate in the cytosol. Tyrosine lyase (EC 4.1.99.19), encoded by k141_7_86.
- 5'-Deoxyadenosine + H2O -> 5'-deoxyribose + Adenine in the cytosol. 5'-deoxyadenosine nuclosidase, no gene assigned.
- L-Aspartate + H+ -> Beta-Alanine + CO2 in the cytosol. Aspartate 1-decarboxylase (EC 4.1.1.11, 4.1.1.15), no gene assigned.
- Beta-Alanine + ATP + (R)-Pantoate -> AMP + H+ + (R)-Pantothenate + Diphosphate in the cytosol. Pantothenate synthase (EC 6.3.2.1), encoded by k141_18_106.
- ATP + (R)-Pantothenate -> D-4'-Phosphopantothenate + ADP + H+ in the cytosol. Pantothenate kinase (EC 2.7.1.33), encoded by k141_18_533.
- D-4'-Phosphopantothenate + CTP + L-Cysteine -> N-((R)-4-Phosphopantothenoyl)-L-cysteine + CMP + H+ + Diphosphate in the cytosol. Phosphopantothenate-cysteine ligase (EC 6.3.2.5), encoded by k141_18_532.
- N-((R)-4-Phosphopantothenoyl)-L-cysteine + H+ -> CO2 + Pantetheine 4'-phosphate in the cytosol. Phosphopantothenoylcysteine decarboxylase (EC 4.1.1.36), encoded by k141_18_532.
- ATP + H+ + Pantetheine 4'-phosphate -> Dephospho-CoA + Diphosphate in the cytosol. Pantetheine-phosphate adenylyltransferase (EC 2.7.7.3), encoded by k141_12_255 or k141_18_310.
- ATP + Dephospho-CoA -> ADP + Coenzyme A + H+ in the cytosol. Dephospho-CoA kinase (EC 2.7.1.24), encoded by k141_18_310.
- 3-Methyl-2-oxobutanoate + H2O + 5,10-Methylenetetrahydrofolate -> 2-Dehydropantoate + 5,6,7,8-Tetrahydrofolate in the cytosol. 3-methyl-2-oxobutanoate hydroxymethyltransferase (EC 2.1.2.11), no gene assigned.
- 2-Dehydropantoate + H+ + Nicotinamide adenine dinucleotide phosphate - reduced -> Nicotinamide adenine dinucleotide phosphate + (R)-Pantoate in the cytosol. 2-dehydropantoate 2-reductase (EC 1.1.1.169), encoded by k141_18_509 or k141_7_71 or k141_7_72.
- Dihydroxyacetone phosphate + Iminoaspartate -> 2 H2O + Phosphate + Quinolinate in the cytosol. Quinolinate synthase (EC 2.5.1.72), no gene assigned.
- 2 H+ + 5-Phospho-alpha-D-ribose 1-diphosphate + Quinolinate -> CO2 + Nicotinate D-ribonucleotide + Diphosphate in the cytosol. Nicotinate-nucleotide diphosphorylase (carboxylating) (EC 2.4.2.19), no gene assigned.
- H2O + Pyridoxine 5'-phosphate -> Phosphate + Pyridoxine in the cytosol. Pyridoxine 5-phosphate phosphatase (EC 3.1.3.74), no gene assigned.
- ATP + Pyridoxine -> ADP + H+ + Pyridoxine 5'-phosphate in the cytosol. Pyridoxine kinase (EC 2.7.1.35), encoded by k141_18_391.

Genes: k141_16_6, k141_18_266, k141_7_35, k141_18_80, k141_16_5, k141_18_195, k141_9_6, k141_12_61, k141_12_83, k141_12_84, k141_11_242, k141_12_60, k141_14_4, k141_11_248, k141_18_311, k141_11_21, k141_17_7, k141_18_523, k141_4_32, k141_11_92, k141_18_310, k141_18_509, k141_7_71, k141_7_72, k141_11_158, k141_18_496, k141_11_250, k141_12_123, k141_7_54, k141_11_291, k141_14_18, k141_12_298, k141_11_162, k141_12_62, k141_11_97, k141_18_338, k141_11_172, k141_11_170, k141_17_41, k141_7_36, k141_11_159, k141_18_316, k141_12_209, k141_16_64, k141_17_47, k141_16_26, k141_16_104, k141_12_249, k141_16_2, k141_5_1, k141_18_145, k141_18_106, k141_6_6, k141_6_7, k141_11_217, k141_12_171, k141_18_391, k141_18_533, k141_18_532, k141_12_255, k141_12_251, k141_18_255, k141_7_86, k141_7_87, k141_7_88, k141_11_171